Glycerolipid metabolism in Campylobacter jejuni
Subsystem of 2572075.3 (emmamglass/PATHGENN), a genome-scale metabolic model of Campylobacter jejuni. It holds 3 reactions and 4 genes.
The model file names no subsystems; reactions are grouped by the subsystem or pathway that their identifiers have in BiGG, VMH, KEGG or MetaCyc, so a group may be only a fragment of its pathway.
Identifiers like pom:MED152_04280 are KEGG genes, often of other species, which seem to stand in for this genome's matching genes.

1. Phosphatidylglycerol:Membrane-Derived-Oligosaccharide-D-Glucose Glycerophosphotransferase (rxn06850_c), EC 2.7.8.20
   Diglucosyl-diacylglycerol + Phosphatidylglycerol <-> Glycerophosphoglycoglycerolipid + 1,2-Diacyl-sn-glycerol  (cytosol)
   Genes: pom:MED152_04280

2. UDPglucose:1,2-diacylglycerol 3-D-glucosyltransferase (rxn06219_c), EC 2.4.1.157, 2.4.1.336
   1,2-Diacyl-sn-glycerol + UDP-glucose <-> Glcbeta1->3acyl2Gro + UDP  (cytosol)
   Genes: mpz:Marpi_0366

3. ATP:1,2-diacylglycerol 3-phosphotransferase (rxn06139_c), EC 2.7.1.107
   ATP + 1,2-Diacyl-sn-glycerol <-> 1,2-diacyl-sn-glycerol 3-phosphate + ADP + H+  (cytosol)
   Genes: apr:Apre_0330 or cjl:PJ17_01265